# Cardiolipin Biosynthesis CL(i-13:0/a-15:0/22:0/i-22:0) (SMP0417186)

Organism: Mus musculus
Category: Metabolite Pathway / Metabolic

## Summary
Cardiolipin (CL) is an important component of the inner mitochondrial membrane where it constitutes about 20% of the total lipid composition. It is essential for the optimal function of numerous enzymes that are involved in mitochondrial energy metabolism (Wikipedia). Cardiolipin biosynthesis occurs mainly in the mitochondria, but there also exists an alternative synthesis route for CDP-diacylglycerol that takes place in the endoplasmic reticulum. This second route may supplement this pathway. All membrane-localized enzymes are coloured dark green in the image. First, dihydroxyacetone phosphate (or glycerone phosphate) from glycolysis is used by the cytosolic enzyme glycerol-3-phosphate dehydrogenase [NAD(+)] to synthesize sn-glycerol 3-phosphate. Second, the mitochondrial outer membrane enzyme glycerol-3-phosphate acyltransferase esterifies an acyl-group to the sn-1 position of sn-glycerol 3-phosphate to form 1-acyl-sn-glycerol 3-phosphate (lysophosphatidic acid or LPA). Third, the enzyme 1-acyl-sn-glycerol-3-phosphate acyltransferase converts LPA into phosphatidic acid (PA or 1,2-diacyl-sn-glycerol 3-phosphate) by esterifying an acyl-group to the sn-2 position of the glycerol backbone. PA is then transferred to the inner mitochondrial membrane to continue cardiolipin synthesis. Fourth, magnesium-dependent phosphatidate cytidylyltransferase catalyzes the conversion of PA into CDP-diacylglycerol. Fifth, CDP-diacylglycerol--glycerol-3-phosphate 3-phosphatidyltransferase synthesizes phosphatidylglycerophosphate (PGP). Sixth, phosphatidylglycerophosphatase and protein-tyrosine phosphatase dephosphorylates PGP to form phosphatidylglycerol (PG). Last, cardiolipin synthase catalyzes the synthesis of cardiolipin by transferring a phosphatidyl group from a second CDP-diacylglycerol to PG. It requires a divalent metal cation cofactor.

## References
PMID 3027100, PMID 3755721, PMID 3015943, PMID 1721057, PMID 16682971, PMID 16141072